Cardiolipin Biosynthesis CL(22:5(4Z,7Z,10Z,13Z,16Z)/16:0/16:1(9Z)/22:6(4Z,7Z,10Z,13Z,16Z,19Z)) (SMP0233867)

Organism: Homo sapiens
Category: Metabolite Pathway / Metabolic

Description:
Cardiolipin (CL) is an important component of the inner mitochondrial membrane where it constitutes about 20% of the total lipid composition. It is essential for the optimal function of numerous enzymes that are involved in mitochondrial energy metabolism (Wikipedia). Cardiolipin biosynthesis occurs mainly in the mitochondria, but there also exists an alternative synthesis route for CDP-diacylglycerol that takes place in the endoplasmic reticulum. This second route may supplement this pathway. All membrane-localized enzymes are coloured dark green in the image. First, dihydroxyacetone phosphate (or glycerone phosphate) from glycolysis is used by the cytosolic enzyme glycerol-3-phosphate dehydrogenase [NAD(+)] to synthesize sn-glycerol 3-phosphate. Second, the mitochondrial outer membrane enzyme glycerol-3-phosphate acyltransferase esterifies an acyl-group to the sn-1 position of sn-glycerol 3-phosphate to form 1-acyl-sn-glycerol 3-phosphate (lysophosphatidic acid or LPA). Third, the enzyme 1-acyl-sn-glycerol-3-phosphate acyltransferase converts LPA into phosphatidic acid (PA or 1,2-diacyl-sn-glycerol 3-phosphate) by esterifying an acyl-group to the sn-2 position of the glycerol backbone. PA is then transferred to the inner mitochondrial membrane to continue cardiolipin synthesis. Fourth, magnesium-dependent phosphatidate cytidylyltransferase catalyzes the conversion of PA into CDP-diacylglycerol. Fifth, CDP-diacylglycerol--glycerol-3-phosphate 3-phosphatidyltransferase synthesizes phosphatidylglycerophosphate (PGP). Sixth, phosphatidylglycerophosphatase and protein-tyrosine phosphatase dephosphorylates PGP to form phosphatidylglycerol (PG). Last, cardiolipin synthase catalyzes the synthesis of cardiolipin by transferring a phosphatidyl group from a second CDP-diacylglycerol to PG. It requires a divalent metal cation cofactor.

Proteins:
Glycerol-3-phosphate dehydrogenase [NAD(+)], cytoplasmic (GPD1, P21695); 1-Acyl-sn-glycerol-3-phosphate acyltransferase epsilon (AGPAT5, Q9NUQ2); Phosphatidate cytidylyltransferase 2 (CDS2, O95674); CDP-diacylglycerol--glycerol-3-phosphate 3-phosphatidyltransferase, mitochondrial (PGS1, Q32NB8); Phosphatidylglycerophosphatase and protein-tyrosine phosphatase 1 (PTPMT1, Q8WUK0); Cardiolipin synthase (CRLS1, Q9UJA2); Glycerol-3-phosphate acyltransferase

Genes in the diagram:
GPAM

Metabolites:
CDP-DG(16:1(9Z)/22:6(4Z,7Z,10Z,13Z,16Z,19Z)); CDP-DG(22:5(4Z,7Z,10Z,13Z,16Z)/16:0); Coenzyme A; Cytidine monophosphate; Cytidine triphosphate; Dihydroxyacetone phosphate; Glycerol 3-phosphate; Hydrogen Ion; LysoPA(22:5(4Z,7Z,10Z,13Z,16Z)/0:0); NAD; NADH; Osbondoyl-CoA; PA(22:5(4Z,7Z,10Z,13Z,16Z)/16:0); PG(16:0/16:0); PGP(22:5(4Z,7Z,10Z,13Z,16Z)/16:0); Phosphate; Pyrophosphate; Water

Reactions among these elements:
1. Cytidine triphosphate + PA(22:5(4Z,7Z,10Z,13Z,16Z)/16:0) => Pyrophosphate + CDP-DG(22:5(4Z,7Z,10Z,13Z,16Z)/16:0); catalysed by Phosphatidate cytidylyltransferase 2 (CDS2)
2. Dihydroxyacetone phosphate + NADH => Glycerol 3-phosphate + NAD; catalysed by Glycerol-3-phosphate dehydrogenase [NAD(+)], cytoplasmic (GPD1)
3. CDP-DG(22:5(4Z,7Z,10Z,13Z,16Z)/16:0) + Glycerol 3-phosphate => PGP(22:5(4Z,7Z,10Z,13Z,16Z)/16:0) + Cytidine monophosphate; catalysed by CDP-diacylglycerol--glycerol-3-phosphate 3-phosphatidyltransferase, mitochondrial (PGS1)
4. Osbondoyl-CoA + Glycerol 3-phosphate => Coenzyme A + LysoPA(22:5(4Z,7Z,10Z,13Z,16Z)/0:0); catalysed by Glycerol-3-phosphate acyltransferase (GPAM)

References:
PMID 16678169, PMID 21173190, PMID 22409430, PMID 16460752, PMID 24549054, PMID 7772607, PMID 14702039, PMID 17974005